Starch and sucrose metabolism in Homo sapiens
Subsystem of HBEC_with_HMPV_VBOF (MSBIDynamics/HMPV-Host-VBOF), a genome-scale metabolic model of Homo sapiens. It holds 10 reactions and 21 genes.
The model file names no subsystems; reactions are grouped by the subsystem or pathway that their identifiers have in BiGG, VMH, KEGG or MetaCyc, so a group may be only a fragment of its pathway.

1. Alpha-amylase, extracellular (strch1 -> strch2)
   8 H2O + Starch, structure 1 (1,6-{7[1,4-Glc], 4[1,4-Glc]}) => 8 D-Glucose + Starch, structure 2 (1,6-{2[1,4-Glc], [1,4-Glc]})  (extracellular space)
   Genes: AMY2A or AMY2B or (SLC7A9 and SLC3A1) or AMY1C or AMY1B or SLC3A2 or AMY1A or AMY1A

2. Alpha-amylase, extracellular (glygn2 -> glygn4)
   Glycogen, structure 2 (glycogenin-1,6-{7[1,4-Glc], 4[1,4-Glc]}) + 8 H2O => 8 D-Glucose + Glycogen, structure 4 (glycogenin-1,6-{2[1,4-Glc], [1,4-Glc]})  (extracellular space)
   Genes: AMY1A or SLC3A2 or AMY1A or AMY1B or AMY1C or (SLC3A1 and SLC7A9) or AMY2B or AMY2A

3. Alpha glucosidase, EC 3.2.1.20
   H2O + Maltose => 2 D-Glucose  (cytosol)
   Genes: GANC

4. UDP-glucose glucophosphohydrolase, EC 3.6.1.8, 3.6.1.45, 3.6.1.9
   H2O + UDPglucose => D-Glucose 1-phosphate + 2 H+ + UMP  (cytosol)
   Genes: ENPP1 or ENPP2 or ENPP3

5. 1,4-alpha-glucan branching enzyme (glygn1 -> glygn2)
   Glycogen, structure 1 (glycogenin-11[1,4-Glc]) => Glycogen, structure 2 (glycogenin-1,6-{7[1,4-Glc], 4[1,4-Glc]})  (cytosol)
   Genes: GBE1

6. Glycogen phosphorylase (glygn2 -> dxtrn)
   Glycogen, structure 2 (glycogenin-1,6-{7[1,4-Glc], 4[1,4-Glc]}) + 3 Phosphate => Phosphorylase-limit dextrin (glycogenin-1,6{4[1,4-Glc], 4[1,4-Glc]}) + 3 D-Glucose 1-phosphate  (cytosol)
   Genes: PYGM or PYGL or PYGB

7. Glycogen debranching enzyme
   Phosphorylase-limit dextrin (glycogenin-1,6{4[1,4-Glc], 4[1,4-Glc]}) + H2O => D-Glucose + Glycogen, structure 3 (glycogenin-7[1,4-Glc])  (cytosol)
   Genes: AGL or AGL or AGL or AGL or AGL or AGL

8. Glycogen phosphorylase (amyls -> glc-D)
   Glycogen, structure 3 (glycogenin-7[1,4-Glc]) + 7 H2O => Tyr-194 of apo-glycogenin protein (primer for glycogen synthesis) + 7 D-Glucose  (cytosol)
   Genes: PYGB or PYGM or PYGL

9. Glycogenin self-glucosylation
   Tyr-194 of apo-glycogenin protein (primer for glycogen synthesis) + 8 UDPglucose => Primed glycogenin (glycogenin-8[1,4-Glc]) + 8 H+ + 8 UDP  (cytosol)
   Genes: (GYG1 and GYS2) or (GYS1 and GYG2) or (GYG2 and GYS2) or (GYG1 and GYS1)

10. Glycogen synthase (ggn -> glygn1)
   Primed glycogenin (glycogenin-8[1,4-Glc]) + 3 UDPglucose => Glycogen, structure 1 (glycogenin-11[1,4-Glc]) + 3 H+ + 3 UDP  (cytosol)
   Genes: (GYG2 and GYS1) or (GYG1 and GYS1) or (GYG2 and GYS2) or (GYS2 and GYG1)